AGORA2 Enterococcus faecalis UAA1180: ROS detoxification
Organism: Enterococcus faecalis UAA1180
3 reactions and 4 genes.

1. Superoxide Dismutase, EC 1.15.1.1
   2 proton + 2 superoxide => Hydrogen peroxide + O2  (cytosol)
   Genes: UA1_RS04350
   KEGG R00275; MetaNetX MNXR104498

2. hydrogen peroxide reductase (thioredoxin), EC 1.11.1.7
   Hydrogen peroxide + Reduced thioredoxin => 2 Water + Oxidized thioredoxin  (cytosol)
   Genes: UA1_RS09025
   MetaNetX MNXR84323

3. Hydrogen-Peroxide:Hydrogen-Peroxide Oxidoreductase Ec:1.11.1.6
   2 Hydrogen peroxide => 2 Water + O2  (cytosol)
   Genes: UA1_RS09640 or UA1_RS09635
   MetaNetX MNXR1045

Genes: UA1_RS04350, UA1_RS09025, UA1_RS09640, UA1_RS09635